# Biosynthesis of cofactors - Wolbachia endosymbiont of Zaprionus tsacasi
KEGG pathway wezt01240
Organism: Wolbachia endosymbiont of Zaprionus tsacasi (Prokaryotes > Bacteria > Alphaproteobacteria > Wolbachia)
Projected from a reference pathway through KEGG orthologs, so not all of it need apply to this organism.
Only part of this genome's gene assignments is listed here.
Class: Pathway map

[Pyrimidine ribonucleotide biosynthesis, UMP => UDP/UTP,CDP/CTP (module M00052, complete in this genome)]
1) UMP <=> UDP. ATP + UMP <=> ADP + UDP (R00158, EC 2.7.4.22). Catalysed by uridylate kinase: pyrH (R0F63_00190).
2) UDP <=> UTP. ATP + UDP <=> ADP + UTP (R00156, EC 2.7.4.6). Catalysed by nucleoside-diphosphate kinase: ndk (R0F63_02675).
3) UTP => CTP. ATP + UTP + Ammonia <=> ADP + Orthophosphate + CTP (R00571, EC 6.3.4.2). Catalysed by CTP synthase: R0F63_05540. Alternatively: ATP + UTP + L-Glutamine + H2O <=> ADP + Orthophosphate + CTP + L-Glutamate (R00573, EC 6.3.4.2). Catalysed by CTP synthase: R0F63_05540.
4) CTP <=> CDP. ATP + CDP <=> ADP + CTP (R00570, EC 2.7.4.6). Catalysed by nucleoside-diphosphate kinase: ndk.

[Lipoic acid biosynthesis, plants and bacteria, octanoyl-ACP => dihydrolipoyl-E2/H (module M00881, complete in this genome)]
1) Octanoyl-[acp] => [Lipoyl-carrier protein E2]-N6-octanoyl-L-lysine. Octanoyl-[acp] + Lipoyl-carrier protein E2 <=> [Lipoyl-carrier protein E2]-N6-octanoyl-L-lysine + Acyl-carrier protein (R12427, EC 2.3.1.181). Catalysed by lipoyl(octanoyl) transferase: lipB (R0F63_01870).
2) [Lipoyl-carrier protein E2]-N6-octanoyl-L-lysine => Enzyme N6-(dihydrolipoyl)lysine. [Lipoyl-carrier protein E2]-N6-octanoyl-L-lysine + [Fe-S] cluster scaffold protein carrying a [4Fe-4S]2+ cluster + 2 S-Adenosyl-L-methionine + 2 Reduced [2Fe-2S] ferredoxin + 8 H+ <=> Enzyme N6-(dihydrolipoyl)lysine + [Fe-S] cluster scaffold protein + 2 Hydrogen sulfide + 4 Fe2+ + 2 L-Methionine + 2 5'-Deoxyadenosine + 2 Oxidized [2Fe-2S] ferredoxin (R12423, EC 2.8.1.8). Catalysed by lipoyl synthase: lipA (R0F63_06000).
3) From the substrate of step 1: Octanoyl-[acp] => [Glycine cleavage system H]-N6-octanoyl-L-lysine. Octanoyl-[acp] + Glycine cleavage system H <=> [Glycine cleavage system H]-N6-octanoyl-L-lysine + Acyl-carrier protein (R12428, EC 2.3.1.181). Catalysed by lipoyl(octanoyl) transferase: lipB.
4) [Glycine cleavage system H]-N6-octanoyl-L-lysine => Dihydrolipoylprotein. [Glycine cleavage system H]-N6-octanoyl-L-lysine + [Fe-S] cluster scaffold protein carrying a [4Fe-4S]2+ cluster + 2 S-Adenosyl-L-methionine + 2 Reduced [2Fe-2S] ferredoxin + 8 H+ <=> Dihydrolipoylprotein + [Fe-S] cluster scaffold protein + 2 Hydrogen sulfide + 4 Fe2+ + 2 L-Methionine + 2 5'-Deoxyadenosine + 2 Oxidized [2Fe-2S] ferredoxin (R12424, EC 2.8.1.8). Catalysed by lipoyl synthase: lipA.

[Adenine ribonucleotide biosynthesis, IMP => ADP,ATP (module M00049, complete in this genome)]
1) IMP => N6-(1,2-Dicarboxyethyl)-AMP. Reaction R01135.
2) N6-(1,2-Dicarboxyethyl)-AMP => AMP. N6-(1,2-Dicarboxyethyl)-AMP <=> Fumarate + AMP (R01083, EC 4.3.2.2). Catalysed by adenylosuccinate lyase: purB (R0F63_00700).
3) AMP => ADP. Reaction R00127 or R00333.
4) ADP => ATP. ATP + NDP <=> ADP + Nucleoside triphosphate (R00331, EC 2.7.4.6). Catalysed by nucleoside-diphosphate kinase: ndk.

[Glutathione biosynthesis, glutamate => glutathione (module M00118, complete in this genome)]
1) L-Glutamate => gamma-L-Glutamyl-L-cysteine. ATP + L-Glutamate + L-Cysteine <=> ADP + Orthophosphate + gamma-L-Glutamyl-L-cysteine (R00894, EC 6.3.2.2). Catalysed by glutamate---cysteine ligase: gshA (R0F63_02695).
2) gamma-L-Glutamyl-L-cysteine => Glutathione. ATP + gamma-L-Glutamyl-L-cysteine + Glycine <=> ADP + Orthophosphate + Glutathione (R00497, EC 6.3.2.3). Catalysed by glutathione synthase: gshB (R0F63_04950).

[Heme biosynthesis, plants and bacteria, glutamate => heme (module M00121, partly present)]
1) L-Glutamate => L-Glutamyl-tRNA(Glu). tRNA(Glu) + L-Glutamate + ATP <=> L-Glutamyl-tRNA(Glu) + Diphosphate + AMP (R05578, EC 6.1.1.17). Catalysed by glutamyl-tRNA synthetase: gltX (R0F63_00665), gltX (R0F63_05390).
2) L-Glutamyl-tRNA(Glu) => (S)-4-Amino-5-oxopentanoate. Reaction R04109.
3) (S)-4-Amino-5-oxopentanoate => 5-Aminolevulinate. Reaction R02272.
4) 5-Aminolevulinate => Porphobilinogen. 2 5-Aminolevulinate <=> Porphobilinogen + 2 H2O (R00036, EC 4.2.1.24). Catalysed by porphobilinogen synthase: hemB (R0F63_04125).
5) Porphobilinogen => Hydroxymethylbilane. 4 Porphobilinogen + H2O <=> Hydroxymethylbilane + 4 Ammonia (R00084, EC 2.5.1.61). Catalysed by hydroxymethylbilane synthase: hemC (R0F63_05205).
6) Hydroxymethylbilane => Uroporphyrinogen III. Hydroxymethylbilane <=> Uroporphyrinogen III + H2O (R03165, EC 4.2.1.75). Catalysed by uroporphyrinogen-III synthase: R0F63_01775.
7) Uroporphyrinogen III => Coproporphyrinogen III. Uroporphyrinogen III <=> Coproporphyrinogen III + 4 CO2 (R03197, EC 4.1.1.37). Catalysed by uroporphyrinogen decarboxylase: hemE (R0F63_01935).
8) Coproporphyrinogen III => Protoporphyrinogen IX. Coproporphyrinogen III + Oxygen <=> Protoporphyrinogen IX + 2 CO2 + 2 H2O (R03220, EC 1.3.3.3). Catalysed by coproporphyrinogen III oxidase: hemF (R0F63_02850).
9) Protoporphyrinogen IX => Protoporphyrin. Protoporphyrinogen IX + 3 Acceptor <=> Protoporphyrin + 3 Reduced acceptor (R12605, EC 1.3.99.-). Catalysed by protoporphyrinogen IX oxidase: hemJ (R0F63_05310).
10) Protoporphyrin => Heme. Protoporphyrin + Fe2+ <=> Heme + 2 H+ (R00310, EC 4.98.1.1). Catalysed by protoporphyrin/coproporphyrin ferrochelatase: hemH (R0F63_02685).

[De novo pyrimidine biosynthesis, glutamine (+ PRPP) => UMP (module M00051, partly present)]
1) L-Glutamine => Carbamoyl phosphate. 2 ATP + L-Glutamine + HCO3- + H2O <=> 2 ADP + Orthophosphate + L-Glutamate + Carbamoyl phosphate (R00575, EC 6.3.5.5). Catalysed by carbamoyl-phosphate synthase large subunit: carB (R0F63_03220); carbamoyl-phosphate synthase small subunit: carA (R0F63_05930).
2) Carbamoyl phosphate => N-Carbamoyl-L-aspartate. Carbamoyl phosphate + L-Aspartate <=> Orthophosphate + N-Carbamoyl-L-aspartate (R01397, EC 2.1.3.2). Catalysed by aspartate carbamoyltransferase catalytic subunit: R0F63_01245.
3) N-Carbamoyl-L-aspartate => (S)-Dihydroorotate. (S)-Dihydroorotate + H2O <=> N-Carbamoyl-L-aspartate (R01993, EC 3.5.2.3). Catalysed by dihydroorotase: R0F63_04480.
4) (S)-Dihydroorotate => Orotate. (S)-Dihydroorotate + Quinone <=> Orotate + Hydroquinone (R01868, EC 1.3.5.2). Catalysed by dihydroorotate dehydrogenase: R0F63_02970.
5) Orotate + 5-Phospho-alpha-D-ribose 1-diphosphate => Orotidine 5'-phosphate. Orotidine 5'-phosphate + Diphosphate <=> Orotate + 5-Phospho-alpha-D-ribose 1-diphosphate (R01870, EC 2.4.2.10). Catalysed by orotate phosphoribosyltransferase: pyrE (R0F63_04470).
6) Orotidine 5'-phosphate => UMP. Orotidine 5'-phosphate <=> UMP + CO2 (R00965, EC 4.1.1.23). Catalysed by orotidine-5'-phosphate decarboxylase: pyrF (R0F63_05495).

[Ubiquinone biosynthesis, prokaryotes, chorismate (+ polyprenyl-PP) => ubiquinol (module M00117, partly present)]
1) Chorismate <=> 4-Hydroxybenzoate. Reaction R01302.
2) 4-Hydroxybenzoate + all-trans-Polyprenyl diphosphate => 4-Hydroxy-3-polyprenylbenzoate. all-trans-Polyprenyl diphosphate + 4-Hydroxybenzoate <=> 4-Hydroxy-3-polyprenylbenzoate + Diphosphate (R05000, EC 2.5.1.39). Catalysed by 4-hydroxybenzoate polyprenyltransferase: ubiA (R0F63_03335).
3) 4-Hydroxy-3-polyprenylbenzoate => 2-Polyprenylphenol. 2-Polyprenylphenol + CO2 <=> 4-Hydroxy-3-polyprenylbenzoate (R04985, EC 4.1.1.98). Catalysed by 4-hydroxy-3-polyprenylbenzoate decarboxylase: R0F63_03330.
4) 2-Polyprenylphenol => 2-Polyprenyl-6-hydroxyphenol. Reaction R08768.
5) 2-Polyprenyl-6-hydroxyphenol => 2-Polyprenyl-6-methoxyphenol. 2-Polyprenyl-6-hydroxyphenol + S-Adenosyl-L-methionine <=> 2-Polyprenyl-6-methoxyphenol + S-Adenosyl-L-homocysteine (R08769, EC 2.1.1.222). Catalysed by 2-polyprenyl-6-hydroxyphenyl methylase / 3-demethylubiquinone-9 3-methyltransferase: ubiG (R0F63_06210).
6) 2-Polyprenyl-6-methoxyphenol => 2-Methoxy-6-all-trans-polyprenyl-1,4-benzoquinol. 2-Polyprenyl-6-methoxyphenol + Oxygen <=> 2-Methoxy-6-all-trans-polyprenyl-1,4-benzoquinol + H2O (R12658, EC 1.14.13.-). Catalysed by 2-octaprenyl-6-methoxyphenol hydroxylase: ubiH (R0F63_04200).
7) 2-Methoxy-6-all-trans-polyprenyl-1,4-benzoquinol => 5-Methoxy-2-methyl-3-(all-trans-polyprenyl)benzene-1,4-diol. S-Adenosyl-L-methionine + 2-Methoxy-6-all-trans-polyprenyl-1,4-benzoquinol <=> S-Adenosyl-L-homocysteine + 5-Methoxy-2-methyl-3-(all-trans-polyprenyl)benzene-1,4-diol (R09737, EC 2.1.1.201). Catalysed by demethylmenaquinone methyltransferase / 2-methoxy-6-polyprenyl-1,4-benzoquinol methylase: ubiE (R0F63_05995).
8) 5-Methoxy-2-methyl-3-(all-trans-polyprenyl)benzene-1,4-diol => 3-Demethylubiquinol. Reaction R12067.
9) 3-Demethylubiquinol => Ubiquinol. S-Adenosyl-L-methionine + 3-Demethylubiquinol <=> S-Adenosyl-L-homocysteine + Ubiquinol (R12657, EC 2.1.1.64). Catalysed by 2-polyprenyl-6-hydroxyphenyl methylase / 3-demethylubiquinone-9 3-methyltransferase: ubiG.

[Pimeloyl-ACP biosynthesis, BioC-BioH pathway, malonyl-ACP => pimeloyl-ACP (module M00572, partly present)]
1) Malonyl-[acyl-carrier protein] => Malonyl-[acp] methyl ester. Reaction R09543.
2) Malonyl-[acp] methyl ester => 3-Ketoglutaryl-[acp] methyl ester. Malonyl-[acp] methyl ester + Malonyl-[acyl-carrier protein] <=> 3-Ketoglutaryl-[acp] methyl ester + CO2 + Acyl-carrier protein (R10115, EC 2.3.1.179). Catalysed by 3-oxoacyl-[acyl-carrier-protein] synthase II: fabF (R0F63_02725).
3) 3-Ketoglutaryl-[acp] methyl ester => 3-Hydroxyglutaryl-[acp] methyl ester. 3-Ketoglutaryl-[acp] methyl ester + NADPH + H+ <=> 3-Hydroxyglutaryl-[acp] methyl ester + NADP+ (R10116, EC 1.1.1.100). Catalysed by 3-oxoacyl-[acyl-carrier protein] reductase: fabG (R0F63_05745).
4) 3-Hydroxyglutaryl-[acp] methyl ester => Enoylglutaryl-[acp] methyl ester. 3-Hydroxyglutaryl-[acp] methyl ester <=> Enoylglutaryl-[acp] methyl ester + H2O (R10117, EC 4.2.1.59). Catalysed by 3-hydroxyacyl-[acyl-carrier-protein] dehydratase: fabZ (R0F63_02190).
5) Enoylglutaryl-[acp] methyl ester => Glutaryl-[acp] methyl ester. Reaction R10118.
6) Glutaryl-[acp] methyl ester => 3-Ketopimeloyl-[acp] methyl ester. Glutaryl-[acp] methyl ester + Malonyl-[acyl-carrier protein] <=> 3-Ketopimeloyl-[acp] methyl ester + CO2 + Acyl-carrier protein (R10119, EC 2.3.1.179). Catalysed by 3-oxoacyl-[acyl-carrier-protein] synthase II: fabF.
7) 3-Ketopimeloyl-[acp] methyl ester => 3-Hydroxypimeloyl-[acp] methyl ester. 3-Ketopimeloyl-[acp] methyl ester + NADPH + H+ <=> 3-Hydroxypimeloyl-[acp] methyl ester + NADP+ (R10120, EC 1.1.1.100). Catalysed by 3-oxoacyl-[acyl-carrier protein] reductase: fabG.
8) 3-Hydroxypimeloyl-[acp] methyl ester => Enoylpimeloyl-[acp] methyl ester. 3-Hydroxypimeloyl-[acp] methyl ester <=> Enoylpimeloyl-[acp] methyl ester + H2O (R10121, EC 4.2.1.59). Catalysed by 3-hydroxyacyl-[acyl-carrier-protein] dehydratase: fabZ.
9) Enoylpimeloyl-[acp] methyl ester => Pimeloyl-[acyl-carrier protein] methyl ester. Reaction R10122.
10) Pimeloyl-[acyl-carrier protein] methyl ester => Pimeloyl-[acyl-carrier protein]. Reaction R09725.

[Further reactions]
  2,5-Diamino-6-(5-phospho-D-ribosylamino)pyrimidin-4(3H)-one => 5-Amino-6-(5'-phosphoribosylamino)uracil. 2,5-Diamino-6-(5-phospho-D-ribosylamino)pyrimidin-4(3H)-one + H2O <=> 5-Amino-6-(5'-phosphoribosylamino)uracil + Ammonia (R03459, EC 3.5.4.26). Catalysed by diaminohydroxyphosphoribosylaminopyrimidine deaminase / 5-amino-6-(5-phosphoribosylamino)uracil reductase: ribD (R0F63_00305).
  5-Amino-6-(5'-phosphoribosylamino)uracil => 5-Amino-6-(5'-phospho-D-ribitylamino)uracil. 5-Amino-6-(5'-phospho-D-ribitylamino)uracil + NADP+ <=> 5-Amino-6-(5'-phosphoribosylamino)uracil + NADPH + H+ (R03458, EC 1.1.1.193). Catalysed by diaminohydroxyphosphoribosylaminopyrimidine deaminase / 5-amino-6-(5-phosphoribosylamino)uracil reductase: ribD.
  D-Ribulose 5-phosphate => L-3,4-Dihydroxybutan-2-one 4-phosphate. D-Ribulose 5-phosphate <=> L-3,4-Dihydroxybutan-2-one 4-phosphate + Formate (R07281, EC 4.1.99.12). Catalysed by 3,4-dihydroxy 2-butanone 4-phosphate synthase: ribB (R0F63_05760).
  Riboflavin => FMN. ATP + Riboflavin <=> ADP + FMN (R00549, EC 2.7.1.26). Catalysed by riboflavin kinase / FMN adenylyltransferase: ribF (R0F63_00555).
  FMN => FAD. ATP + FMN <=> Diphosphate + FAD (R00161, EC 2.7.7.2). Catalysed by riboflavin kinase / FMN adenylyltransferase: ribF.
  Demethylmenaquinol => Menaquinol. Demethylmenaquinol + S-Adenosyl-L-methionine <=> Menaquinol + S-Adenosyl-L-homocysteine (R09736, EC 2.1.1.163). Catalysed by demethylmenaquinone methyltransferase / 2-methoxy-6-polyprenyl-1,4-benzoquinol methylase: ubiE.
  Coproporphyrin III => Fe-coproporphyrin III. Fe-coproporphyrin III + 2 H+ <=> Coproporphyrin III + Fe2+ (R11329, EC 4.99.1.9). Catalysed by protoporphyrin/coproporphyrin ferrochelatase: hemH.
  Glycine => 5-Aminolevulinate. Succinyl-CoA + Glycine <=> 5-Aminolevulinate + CoA + CO2 (R00830, EC 2.3.1.37). Catalysed by 5-aminolevulinate synthase: hemA (R0F63_03150).
  6-(Hydroxymethyl)-7,8-dihydropterin => Dihydropteroate. 6-(Hydroxymethyl)-7,8-dihydropterin + 4-Aminobenzoate <=> Dihydropteroate + H2O (R03066, EC 2.5.1.15). Catalysed by 2-amino-4-hydroxy-6-hydroxymethyldihydropteridine diphosphokinase / dihydropteroate synthase: folP (R0F63_01190).
  6-Hydroxymethyl-7,8-dihydropterin diphosphate => Dihydropteroate. 6-Hydroxymethyl-7,8-dihydropterin diphosphate + 4-Aminobenzoate <=> Diphosphate + Dihydropteroate (R03067, EC 2.5.1.15). Catalysed by 2-amino-4-hydroxy-6-hydroxymethyldihydropteridine diphosphokinase / dihydropteroate synthase: folP.
  Dihydropteroate => Dihydrofolate. ATP + Dihydropteroate + L-Glutamate <=> ADP + Orthophosphate + Dihydrofolate (R02237, EC 6.3.2.12, 6.3.2.17). Catalysed by dihydrofolate synthase / folylpolyglutamate synthase: R0F63_02045.
  Pyridoxine phosphate => Pyridoxal phosphate. Pyridoxine phosphate + Oxygen <=> Hydrogen peroxide + Pyridoxal phosphate (R00278, EC 1.4.3.5). Catalysed by pyridoxamine 5'-phosphate oxidase: pdxH (R0F63_02560).
  Pantetheine 4'-phosphate => Dephospho-CoA. ATP + Pantetheine 4'-phosphate <=> Diphosphate + Dephospho-CoA (R03035, EC 2.7.7.3). Catalysed by pantetheine-phosphate adenylyltransferase: coaD (R0F63_00160).
  Dephospho-CoA => CoA. ATP + Dephospho-CoA <=> ADP + CoA (R00130, EC 2.7.1.24). Catalysed by dephospho-CoA kinase: coaE (R0F63_04255).
  Tetrahydrofolate => 5,10-Methylenetetrahydrofolate. 5,10-Methylenetetrahydrofolate + Glycine + H2O <=> Tetrahydrofolate + L-Serine (R00945, EC 2.1.2.1). Catalysed by glycine hydroxymethyltransferase: glyA (R0F63_01965).
  Heme => Heme O. Heme + H2O + trans,trans-Farnesyl diphosphate <=> Heme O + Diphosphate (R07411, EC 2.5.1.141). Catalysed by heme o synthase: R0F63_04860.
  Tetrahydrofolate <=> THF-L-glutamate. ATP + Tetrahydrofolate + L-Glutamate <=> ADP + Orthophosphate + THF-L-glutamate (R00942, EC 6.3.2.17). Catalysed by dihydrofolate synthase / folylpolyglutamate synthase: R0F63_02045.
  Enzyme N6-(dihydrolipoyl)lysine <=> Enzyme N6-(lipoyl)lysine. Enzyme N6-(dihydrolipoyl)lysine + NAD+ <=> Enzyme N6-(lipoyl)lysine + NADH + H+ (R07618, EC 1.8.1.4). Catalysed by dihydrolipoyl dehydrogenase: lpdA (R0F63_00515), lpdA (R0F63_04965).
  L-Methionine => S-Adenosyl-L-methionine. Orthophosphate + Diphosphate + S-Adenosyl-L-methionine <=> ATP + L-Methionine + H2O (R00177, EC 2.5.1.6). Catalysed by S-adenosylmethionine synthetase: metK (R0F63_04015).
  L-Cysteine => [Enzyme]-S-sulfanylcysteine. [Enzyme]-cysteine + L-Cysteine <=> [Enzyme]-S-sulfanylcysteine + L-Alanine (R07460, EC 2.8.1.7). Catalysed by cysteine desulfurase: R0F63_00275.
  THF-polyglutamate <=> THF-polyglutamate. ATP + THF-polyglutamate(n) + L-Glutamate <=> ADP + Orthophosphate + THF-polyglutamate(n+1) (R04241, EC 6.3.2.17). Catalysed by dihydrofolate synthase / folylpolyglutamate synthase: R0F63_02045.

[Modules complete in this genome]
  Adenine ribonucleotide biosynthesis, IMP => ADP,ATP (M00049)
  Pyrimidine ribonucleotide biosynthesis, UMP => UDP/UTP,CDP/CTP (M00052)
  Glutathione biosynthesis, glutamate => glutathione (M00118)
  Lipoic acid biosynthesis, plants and bacteria, octanoyl-ACP => dihydrolipoyl-E2/H (M00881)
